Selenocompound metabolism - Variovorax sp. PAMC28562
KEGG pathway vax00450
Organism: Variovorax sp. PAMC28562 (Prokaryotes > Bacteria > Betaproteobacteria > Variovorax)
Genes are placed on KEGG's reference pathway by orthology. The organism may not use every step.
Class: Metabolism > Metabolism of other amino acids

## Reactions
- Hydrogen selenide => Selenophosphoric acid. ATP + Hydrogen selenide + H2O <=> AMP + Selenophosphoric acid + Orthophosphate (R03595, EC 2.7.9.3). Catalysed by selenide, water dikinase: selD (H7F36_10665).
- L-Seryl-tRNA(Sec) + Selenophosphoric acid => L-Selenocysteinyl-tRNA(Sec). L-Seryl-tRNA(Sec) + Selenophosphoric acid <=> L-Selenocysteinyl-tRNA(Sec) + Orthophosphate (R08219, EC 2.9.1.1). Catalysed by L-seryl-tRNA(Ser) seleniumtransferase: H7F36_10740.
- Selenate => Adenylyl selenate. ATP + Selenate <=> Diphosphate + Adenylyl selenate (R04929, EC 2.7.7.4). Catalysed by sulfate adenylyltransferase subunit 1: H7F36_16175; sulfate adenylyltransferase subunit 2: cysD (H7F36_16180).
- L-Selenocystathionine => Selenohomocysteine. L-Selenocystathionine + H2O <=> Selenohomocysteine + Ammonia + Pyruvate (R04941, EC 4.4.1.13). Catalysed by cysteine-S-conjugate beta-lyase: H7F36_15385.
- Selenohomocysteine => L-Selenomethionine. Selenohomocysteine + 5-Methyltetrahydropteroyltri-L-glutamate <=> L-Selenomethionine + Tetrahydropteroyltri-L-glutamate (R09365, EC 2.1.1.13). Catalysed by 5-methyltetrahydrofolate--homocysteine methyltransferase: H7F36_06270, metH (H7F36_06295).
- L-Selenomethionine => Selenomethionyl-tRNA(Met). ATP + L-Selenomethionine + tRNA(Met) <=> AMP + Diphosphate + Selenomethionyl-tRNA(Met) (R04773, EC 6.1.1.10). Catalysed by methionyl-tRNA synthetase: metG (H7F36_10610).
- Selenite => Hydrogen selenide. Hydrogen selenide + 3 NADP+ + 3 H2O <=> Selenite + 3 NADPH + 5 H+ (R03596, EC 1.8.1.9). Catalysed by thioredoxin reductase (NADPH): trxB (H7F36_00420), H7F36_16165.
- Methylselenic acid => Methaneselenol. 2 NADPH + 2 H+ + Methylselenic acid <=> 2 NADP+ + 2 H2O + Methaneselenol (R09372, EC 1.8.1.9). Catalysed by thioredoxin reductase (NADPH): trxB, H7F36_16165.
